# De Novo Triacylglycerol Biosynthesis TG(16:1(9Z)/20:4(5Z,8Z,11Z,14Z)/20:4(5Z,8Z,11Z,14Z)) (SMP0065719, PW066729)

Organism: Mus musculus
Category: Metabolic
Propagated by homology from PW016868

## Summary
A triglyceride (TG, triacylglycerol, TAG, or triacylglyceride) is an ester derived from glycerol and three fatty acids. Triglycerides are the main constituents of body fat in humans and other animals, as well as vegetable fat. They are also present in the blood to enable the bidirectional transference of adipose fat and blood glucose from the liver, and are a major component of human skin oils (Wikipedia). De novo biosynthesis of triglycerides is also known as the phosphatidic acid pathway, and it is mainly associated with the liver and adipose tissue. All membrane-localized enzymes are coloured dark green in the image. First, dihydroxyacetone phosphate (or glycerone phosphate) from glycolysis is used by the cytosolic enzyme glycerol-3-phosphate dehydrogenase [NAD(+)] to synthesize sn-glycerol 3-phosphate. Second, the mitochondrial outer membrane enzyme glycerol-3-phosphate acyltransferase esterifies an acyl-group to the sn-1 position of sn-glycerol 3-phosphate to form 1-acyl-sn-glycerol 3-phosphate (lysophosphatidic acid or LPA). The next three steps are localized to the endoplasmic reticulum membrane. The enzyme 1-acyl-sn-glycerol-3-phosphate acyltransferase converts LPA into phosphatidic acid (1,2-diacyl-sn-glycerol 3-phosphate) by esterifying an acyl-group to the sn-2 position of the glycerol backbone. Next, magnesium-dependent phosphatidate phosphatase catalyzes the conversion of phosphatidic acid into diacylglycerol. Last, the enzyme diacylglycerol O-acyltransferase synthesizes triacylglycerol from diacylglycerol and a fatty acyl-CoA.

## Reactions
1. NADH + Dihydroxyacetone phosphate + Hydrogen Ion => NAD + Glycerol 3-phosphate; catalysed by Glycerol-3-phosphate dehydrogenase [NAD(+)], cytoplasmic (Gpd1)
2. Palmitoleyl-CoA + Glycerol 3-phosphate => Coenzyme A + LPA(16:1(9Z)/0:0); catalysed by Glycerol-3-phosphate acyltransferase 1, mitochondrial (Gpam)
3. Transport: LPA(16:1(9Z)/0:0) [Mitochondrial Outer Membrane] => LPA(16:1(9Z)/0:0) [Endoplasmic Reticulum Membrane]
4. LPA(16:1(9Z)/0:0) + Arachidonyl-CoA => Coenzyme A + PA(16:1(9Z)/20:4(5Z,8Z,11Z,14Z)); catalysed by 1-acyl-sn-glycerol-3-phosphate acyltransferase beta (Agpat2)
5. Water + PA(16:1(9Z)/20:4(5Z,8Z,11Z,14Z)) => DG(16:1(9Z)/20:4(5Z,8Z,11Z,14Z)/0:0) + Phosphate; catalysed by Phosphatidate phosphatase LPIN1 (Lpin1)
6. Arachidonyl-CoA + DG(16:1(9Z)/20:4(5Z,8Z,11Z,14Z)/0:0) => Coenzyme A + TG(16:1(9Z)/20:4(5Z,8Z,11Z,14Z)/20:4(5Z,8Z,11Z,14Z))[iso3]; catalysed by Diacylglycerol O-acyltransferase 1 (Dgat1)

## Linked pathways
Glycolysis via Dihydroxyacetone phosphate

## Proteins
Diacylglycerol O-acyltransferase 1 (Dgat1, Q9Z2A7); Glycerol-3-phosphate acyltransferase 1, mitochondrial (Gpam, Q61586); Phosphatidate phosphatase LPIN1 (Lpin1, Q91ZP3); 1-acyl-sn-glycerol-3-phosphate acyltransferase beta (Agpat2, Q8K3K7); Glycerol-3-phosphate dehydrogenase [NAD(+)], cytoplasmic (Gpd1, P13707)

## Metabolites
Arachidonyl-CoA; Coenzyme A; DG(16:1(9Z)/20:4(5Z,8Z,11Z,14Z)/0:0); Dihydroxyacetone phosphate; Glycerol 3-phosphate; Hydrogen Ion; LPA(16:1(9Z)/0:0); NAD; NADH; PA(16:1(9Z)/20:4(5Z,8Z,11Z,14Z)); Palmitoleyl-CoA; Phosphate; TG(16:1(9Z)/20:4(5Z,8Z,11Z,14Z)/20:4(5Z,8Z,11Z,14Z))[iso3]; Water

## References
PMID 8944226